KBase model GCF_000471025.2: Reactions with no subsystem
Organism: Chlamydia gallinacea 08-1274/3
182 reactions and 120 genes.

reaction | equation | compartment | EC | gene rule | PMID
FACOAL160(ISO) | ATP + CoA + fa6 -> PPi + AMP + fa6coa | cytosol | 6.2.1.3 | M787_RS01040 | -
isohexadecanoyl-1-acylglycerol-3-phosphate O-acyltransferase | fa6coa + 1-isohexadecanoyl-sn-glycerol 3-phosphate -> CoA + H+ + 1,2-diisohexadecanoyl-sn-glycerol 3-phosphate | cytosol | 2.3.1.51 | M787_RS02800 | -
isohexadecanoyl-phosphatidate cytidylyltransferase | CTP + 1,2-diisohexadecanoyl-sn-glycerol 3-phosphate <-> PPi + H+ + CDP-1,2-diisohexadecanoylglycerol | cytosol | 2.7.7.41 | M787_RS02810 | -
isohexadecanoyl-CDPdiacylglycerol-serine O-phosphatidyltransferase | L-Serine + CDP-1,2-diisohexadecanoylglycerol -> CMP + 2 H+ + Diisohexadecanoylphosphatidylserine | cytosol | 2.7.8.8 | M787_RS00755 | -
isohexadecanoyl-CDPdiacylglycerol:sn-glycerol-3-phosphate 3-phosphatidyltransferase | Glycerol-3-phosphate + CDP-1,2-diisohexadecanoylglycerol <-> CMP + Diisohexadecanoylphosphatidylglycerophosphate | cytosol | 2.7.8.5 | pgsA | -
isohexadecanoyl-glycerol-3-phosphate O-acyltransferase | Glycerol-3-phosphate + fa6coa -> CoA + 1-isohexadecanoyl-sn-glycerol 3-phosphate | cytosol | 2.3.1.15 | M787_RS00875 or plsX | -
14-methyl-pentadecanoyl-ACP:[acyl-carrier-protein] transferase | CoA + 2 H+ + 14-methyl-pentadecanoyl-ACP <-> fa6coa + ACP | cytosol | 2.3.1.0 | fabD | -
[Acyl-carrier-protein] acetyltransferase | CoA + Myristoyl-ACP <-> Myristoyl-CoA + ACP | cytosol | - | fabD | -
myristoyl-glycerol-3-phosphate O-acyltransferase | Glycerol-3-phosphate + Myristoyl-CoA -> CoA + 1-tetradecanoyl-sn-glycerol 3-phosphate | cytosol | 2.3.1.15 | M787_RS00875 or plsX | -
myristoyl-1-acylglycerol-3-phosphate O-acyltransferase | H+ + Myristoyl-CoA + 1-tetradecanoyl-sn-glycerol 3-phosphate -> CoA + 1,2-ditetradecanoyl-sn-glycerol 3-phosphate | cytosol | 2.3.1.51 | M787_RS02800 | -
stearyl-ACP:[acyl-carrier-protein] transferase | CoA + H+ + Octodecanoyl-ACP <-> strcoa + ACP | cytosol | 2.3.1.3 | fabD | -
stearoyl-1-acylglycerol-3-phosphate O-acyltransferase | H+ + strcoa + 1-octadecanoyl-sn-glycerol 3-phosphate -> CoA + 1,2-dioctadecanoyl-sn-glycerol 3-phosphate | cytosol | 2.3.1.51 | M787_RS02800 | -
13-methyl-tetra-decanoyl-ACP:[acyl-carrier-protein] transferase | CoA + 2 H+ + 13-methyl-tetra-decanoyl-ACP <-> fa3coa + ACP | cytosol | 2.3.1.0 | fabD | -
isopentadecanoyl-glycerol-3-phosphate O-acyltransferase | Glycerol-3-phosphate + fa3coa -> CoA + 1-isopentadecanoyl-sn-glycerol 3-phosphate | cytosol | 2.3.1.15 | M787_RS00875 or plsX | -
isopentadecanoyl-1-acylglycerol-3-phosphate O-acyltransferase | fa3coa + 1-isopentadecanoyl-sn-glycerol 3-phosphate -> CoA + H+ + 1,2-diisopentadecanoyl-sn-glycerol 3-phosphate | cytosol | 2.3.1.51 | M787_RS02800 | -
isopentadecanoyl-phosphatidate cytidylyltransferase | CTP + 1,2-diisopentadecanoyl-sn-glycerol 3-phosphate <-> PPi + H+ + CDP-1,2-diisopentadecanoylglycerol | cytosol | 2.7.7.41 | M787_RS02810 | -
isopentadecanoyl-CDPdiacylglycerol:sn-glycerol-3-phosphate 3-phosphatidyltransferase | Glycerol-3-phosphate + CDP-1,2-diisopentadecanoylglycerol <-> CMP + Diisopentadecanoylphosphatidylglycerophosphate | cytosol | 2.7.8.5 | pgsA | -
isopentadecanoyl-CDPdiacylglycerol-serine O-phosphatidyltransferase | L-Serine + CDP-1,2-diisopentadecanoylglycerol -> CMP + 2 H+ + Diisopentadecanoylphosphatidylserine | cytosol | 2.7.8.8 | M787_RS00755 | -
2-methylbutanoyl-CoA:[acyl-carrier-protein] transferase | 2-Methylbutyryl-CoA + ACP <-> CoA + H+ + 2-methylbutyryl-ACP | cytosol | 2.3.1.0 | fabD | -
4-methyl-3-oxo-hexanoyl-ACP:malonyl-[acyl-carrier-protein] C-acyltransferase (decarboxylating) | Malonyl-acyl-carrierprotein- + 2-methylbutyryl-ACP -> CO2 + ACP + 4-methyl-3-oxo-hexanoyl-ACP | cytosol | 2.3.1.0 | fabF and fabH | -
2-methylpropionyl-CoA:[acyl-carrier-protein] transferase | Isobutyryl-CoA + ACP <-> CoA + H+ + isobutyryl-ACP | cytosol | 2.3.1.0 | fabD | -
2-methylpropionyl-ACP:malonyl-[acyl-carrier-protein] C-acyltransferase (decarboxylating) | Malonyl-acyl-carrierprotein- + isobutyryl-ACP -> CO2 + ACP + 4-methyl-3-oxo-pentanoyl-ACP | cytosol | 2.3.1.0 | fabF and fabH | -
14-methyl-hexa-decanoyl-ACP:[acyl-carrier-protein] transferase | CoA + 2 H+ + 14-methyl-hexa-decanoyl-ACP <-> fa12coa + ACP | cytosol | 2.3.1.0 | fabD | -
anteisoheptadecanoyl-1-acylglycerol-3-phosphate O-acyltransferase | fa12coa + 1-anteisoheptadecanoyl-sn-glycerol 3-phosphate -> CoA + H+ + 1,2-dianteisoheptadecanoyl-sn-glycerol 3-phosphate | cytosol | 2.3.1.51 | M787_RS02800 | -
anteisoheptadecanoyl-phosphatidate cytidylyltransferase | CTP + 1,2-dianteisoheptadecanoyl-sn-glycerol 3-phosphate <-> PPi + H+ + CDP-1,2-dianteisoheptadecanoylglycerol | cytosol | 2.7.7.41 | M787_RS02810 | -
anteisoheptadecanoyl-CDPdiacylglycerol-serine O-phosphatidyltransferase | L-Serine + CDP-1,2-dianteisoheptadecanoylglycerol -> CMP + 2 H+ + Dianteisoheptadecanoylphosphatidylserine | cytosol | 2.7.8.8 | M787_RS00755 | -
anteisoheptadecanoyl-phosphatidylserine decarboxylase | 2 H+ + Dianteisoheptadecanoylphosphatidylserine -> CO2 + Dianteisoheptadecanoylphosphatidylethanolamine | cytosol | 4.1.1.65 | - | -
GramNegativeBiomass auto biomass | 35.5403 H2O + 40.1102 ATP + 0.00309647 NAD + 0.00309647 NADP + 0.00309647 CoA + 0.00309647 FAD + 0.00309647 Pyridoxal phosphate + 0.00309647 S-Adenosyl-L-methionine + 0.219088 L-Glutamate + 0.00309647 Heme + 0.00309647 Mn2+ + 0.50987 Glycine + 0.00309647 Zn2+ + 0.427934 L-Alanine + 0.135407 GTP + 0.285438 L-Lysine + 0.200831 L-Aspartate + 0.00309647 GSH + 0.00309647 Sulfate + 0.246697 L-Arginine + 0.0841036 CTP + 0.219088 L-Glutamine + 0.179456 L-Serine + 0.00309647 TPP + 0.00309647 Cu2+ + 0.127801 L-Methionine + 0.0908319 UTP + 0.00309647 Ca2+ + 0.0472019 L-Tryptophan + 0.154519 L-Phenylalanine + 0.120677 L-Tyrosine + 0.0761465 L-Cysteine + 0.00309647 Tetrahydrofolate + 0.00309647 Cl- + 0.375389 L-Leucine + 0.0199002 dATP + 0.00309647 Putrescine + 0.0792636 L-Histidine + 0.184355 L-Proline + 0.200831 L-Asparagine + 0.00309647 Co2+ + 0.352233 L-Valine + 0.211073 L-Threonine + 0.00309647 Calomide + 0.00309647 10-Formyltetrahydrofolate + 0.00309647 K+ + 0.00309647 Riboflavin + 0.0121452 dGTP + 0.00309647 Mg + 0.00309647 Spermidine + 0.241799 L-Isoleucine + 0.00309647 5-Methyltetrahydrofolate + 0.0121452 dCTP + 0.0199002 TTP + 0.00309647 Siroheme + 0.0250106 Bactoprenyl diphosphate + 0.00309647 Fe2+ + 0.00309647 fe3 + 0.00309647 ACP + 0.00309647 2-Demethylmenaquinone 8 + 0.0250106 core oligosaccharide lipid A + 0.00309647 Menaquinone 8 + 0.010648 phosphatidylethanolamine dioctadecanoyl + 0.010648 Phosphatidylglycerol dioctadecanoyl + 0.00309647 Ubiquinone-8 + 0.0250106 Peptidoglycan polymer (n subunits) + 0.010648 Diisoheptadecanoylphosphatidylethanolamine + 0.010648 Dianteisoheptadecanoylphosphatidylethanolamine + 0.010648 Diisoheptadecanoylphosphatidylglycerol + 0.010648 Dianteisoheptadecanoylphosphatidylglycerol + 0.010648 Stearoylcardiolipin (B. subtilis) + 0.010648 Isoheptadecanoylcardiolipin (B. subtilis) + 0.010648 Anteisoheptadecanoylcardiolipin (B. subtilis) + Protein biosynthesis + DNA replication + RNA transcription -> 40 ADP + 39.9969 Phosphate + 0.484609 PPi + 40 H+ + 0.00309647 Dimethylbenzimidazole + 0.00309647 Cobinamide + Biomass + 0.00309647 apo-ACP + 0.0250106 Peptidoglycan polymer (n-1 subunits) | cytosol | - | - | -
Peptidoglycan subunit synthesis | Undecaprenyl-diphospho-N-acetylmuramoyl--N-acetylglucosamine-L-ala-D-glu-meso-2-6-diaminopimeloyl-D-ala-D-ala + Peptidoglycan polymer (n-1 subunits) -> Bactoprenyl diphosphate + Peptidoglycan polymer (n subunits) | cytosol | - | - | -
anteisoheptadecanoyl-CDPdiacylglycerol:sn-glycerol-3-phosphate 3-phosphatidyltransferase | Glycerol-3-phosphate + CDP-1,2-dianteisoheptadecanoylglycerol <-> CMP + Dianteisoheptadecanoylphosphatidylglycerophosphate | cytosol | 2.7.8.5 | pgsA | -
anteisoheptadecanoyl-Phosphatidylglycerophosphate phosphohydrolase | H2O + Dianteisoheptadecanoylphosphatidylglycerophosphate -> Phosphate + H+ + Dianteisoheptadecanoylphosphatidylglycerol | cytosol | 3.1.3.27 | - | -
anteisoheptadecanoyl-cardiolipin synthase | 2 Dianteisoheptadecanoylphosphatidylglycerol -> Glycerol + Anteisoheptadecanoylcardiolipin (B. subtilis) | cytosol | - | - | -
anteisoheptadecanoyl-glycerol-3-phosphate O-acyltransferase | Glycerol-3-phosphate + fa12coa -> CoA + 1-anteisoheptadecanoyl-sn-glycerol 3-phosphate | cytosol | 2.3.1.15 | M787_RS00875 or plsX | -
12-methyl-tetra-decanoyl-ACP:[acyl-carrier-protein] transferase | CoA + 2 H+ + 12-methyl-tetra-decanoyl-ACP <-> fa4coa + ACP | cytosol | 2.3.1.0 | fabD | -
anteisopentadecanoyl-glycerol-3-phosphate O-acyltransferase | Glycerol-3-phosphate + fa4coa -> CoA + 1-anteisopentadecanoyl-sn-glycerol 3-phosphate | cytosol | 2.3.1.15 | M787_RS00875 or plsX | -
anteisopentadecanoyl-1-acylglycerol-3-phosphate O-acyltransferase | fa4coa + 1-anteisopentadecanoyl-sn-glycerol 3-phosphate -> CoA + H+ + 1,2-dianteisopentadecanoyl-sn-glycerol 3-phosphate | cytosol | 2.3.1.51 | M787_RS02800 | -
anteisopentadecanoyl-phosphatidate cytidylyltransferase | CTP + 1,2-dianteisopentadecanoyl-sn-glycerol 3-phosphate <-> PPi + H+ + CDP-1,2-dianteisopentadecanoylglycerol | cytosol | 2.7.7.41 | M787_RS02810 | -
anteisopentadecanoyl-CDPdiacylglycerol-serine O-phosphatidyltransferase | L-Serine + CDP-1,2-dianteisopentadecanoylglycerol -> CMP + 2 H+ + Dianteisopentadecanoylphosphatidylserine | cytosol | 2.7.8.8 | M787_RS00755 | -
anteisopentadecanoyl-CDPdiacylglycerol:sn-glycerol-3-phosphate 3-phosphatidyltransferase | Glycerol-3-phosphate + CDP-1,2-dianteisopentadecanoylglycerol <-> CMP + Dianteisopentadecanoylphosphatidylglycerophosphate | cytosol | 2.7.8.5 | pgsA | -
12-methyl-tridecanoyl-ACP:[acyl-carrier-protein] transferase | CoA + 2 H+ + 12-methyl-tridecanoyl-ACP <-> fa1coa + ACP | cytosol | 2.3.1.0 | fabD | -
isotetradecanoyl-1-acylglycerol-3-phosphate O-acyltransferase | fa1coa + 1-isotetradecanoyl-sn-glycerol 3-phosphate -> CoA + H+ + 1,2-diisotetradecanoyl-sn-glycerol 3-phosphate | cytosol | 2.3.1.51 | M787_RS02800 | -
isotetradecanoyl-phosphatidate cytidylyltransferase | CTP + 1,2-diisotetradecanoyl-sn-glycerol 3-phosphate <-> PPi + H+ + CDP-1,2-diisotetradecanoylglycerol | cytosol | 2.7.7.41 | M787_RS02810 | -
isotetradecanoyl-CDPdiacylglycerol-serine O-phosphatidyltransferase | L-Serine + CDP-1,2-diisotetradecanoylglycerol -> CMP + 2 H+ + Diisotetradecanoylphosphatidylserine | cytosol | 2.7.8.8 | M787_RS00755 | -
isotetradecanoyl-CDPdiacylglycerol:sn-glycerol-3-phosphate 3-phosphatidyltransferase | Glycerol-3-phosphate + CDP-1,2-diisotetradecanoylglycerol <-> CMP + Diisotetradecanoylphosphatidylglycerophosphate | cytosol | 2.7.8.5 | pgsA | -
isotetradecanoyl-glycerol-3-phosphate O-acyltransferase | Glycerol-3-phosphate + fa1coa -> CoA + 1-isotetradecanoyl-sn-glycerol 3-phosphate | cytosol | 2.3.1.15 | M787_RS00875 or plsX | -
15-methyl-hexa-decanoyl-ACP:[acyl-carrier-protein] transferase | CoA + 2 H+ + 15-methyl-hexa-decanoyl-ACP <-> fa11coa + ACP | cytosol | 2.3.1.0 | fabD | -
isoheptadecanoyl-glycerol-3-phosphate O-acyltransferase | Glycerol-3-phosphate + fa11coa -> CoA + 1-isoheptadecanoyl-sn-glycerol 3-phosphate | cytosol | 2.3.1.15 | M787_RS00875 or plsX | -
isoheptadecanoyl-1-acylglycerol-3-phosphate O-acyltransferase | fa11coa + 1-isoheptadecanoyl-sn-glycerol 3-phosphate -> CoA + H+ + 1,2-diisoheptadecanoyl-sn-glycerol 3-phosphate | cytosol | 2.3.1.51 | M787_RS02800 | -
isoheptadecanoyl-phosphatidate cytidylyltransferase | CTP + 1,2-diisoheptadecanoyl-sn-glycerol 3-phosphate <-> PPi + H+ + CDP-1,2-diisoheptadecanoylglycerol | cytosol | 2.7.7.41 | M787_RS02810 | -
isoheptadecanoyl-CDPdiacylglycerol-serine O-phosphatidyltransferase | L-Serine + CDP-1,2-diisoheptadecanoylglycerol -> CMP + 2 H+ + Diisoheptadecanoylphosphatidylserine | cytosol | 2.7.8.8 | M787_RS00755 | -
isoheptadecanoyl-phosphatidylserine decarboxylase | 2 H+ + Diisoheptadecanoylphosphatidylserine -> CO2 + Diisoheptadecanoylphosphatidylethanolamine | cytosol | 4.1.1.65 | - | -
isoheptadecanoyl-CDPdiacylglycerol:sn-glycerol-3-phosphate 3-phosphatidyltransferase | Glycerol-3-phosphate + CDP-1,2-diisoheptadecanoylglycerol <-> CMP + Diisoheptadecanoylphosphatidylglycerophosphate | cytosol | 2.7.8.5 | pgsA | -
isoheptadecanoyl-Phosphatidylglycerophosphate phosphohydrolase | H2O + Diisoheptadecanoylphosphatidylglycerophosphate -> Phosphate + H+ + Diisoheptadecanoylphosphatidylglycerol | cytosol | 3.1.3.27 | - | -
isoheptadecanoyl-cardiolipin synthase | 2 Diisoheptadecanoylphosphatidylglycerol -> Glycerol + Isoheptadecanoylcardiolipin (B. subtilis) | cytosol | - | - | -
3-methylbutanoyl-CoA:[acyl-carrier-protein] transferase | Isovaleryl-CoA + ACP <-> CoA + H+ + isovaleryl-ACP | cytosol | 2.3.1.0 | fabD | -
3-methylbutanoyl-ACP:malonyl-[acyl-carrier-protein] C-acyltransferase (decarboxylating) | Malonyl-acyl-carrierprotein- + isovaleryl-ACP -> CO2 + ACP + 5-methyl-3-oxo-hexanoyl-ACP | cytosol | 2.3.1.0 | fabF and fabH | -
5-methyl-3-oxo-hexanoyl-ACP:NADP+ oxidoreductase | NADPH + H+ + 5-methyl-3-oxo-hexanoyl-ACP <-> NADP + 5-methyl-3-hydroxy-hexanoyl-ACP | cytosol | 1.1.1.0 | fabG | -
5-methyl-3-hydroxy-hexanoyl-ACP hydro-lyase | 5-methyl-3-hydroxy-hexanoyl-ACP -> H2O + 5-methyl-trans-hex-2-enoyl-ACP | cytosol | 4.2.1.0 | - | -
5-methyl-trans-hex-2-enoyl-ACP:NAD+ oxidoreductase (A-specific) | NADH + H+ + 5-methyl-trans-hex-2-enoyl-ACP -> NAD + 5-methyl-hexanoyl-ACP | cytosol | 1.3.1.0 | M787_RS03725 | -
5-methyl-hexanoyl-ACP:malonyl-[acyl-carrier-protein] C-acyltransferase (decarboxylating) | Malonyl-acyl-carrierprotein- + 5-methyl-hexanoyl-ACP -> CO2 + ACP + 7-methyl-3-oxo-octanoyl-ACP | cytosol | 2.3.1.0 | fabF and fabH | -
7-methyl-3-oxo-octanoyl-ACP:NADP+ oxidoreductase | NADPH + H+ + 7-methyl-3-oxo-octanoyl-ACP <-> NADP + 7-methyl-3-hydroxy-octanoyl-ACP | cytosol | 1.1.1.0 | fabG | -
7-methyl-3-hydroxy-octanoyl-ACP hydro-lyase | 7-methyl-3-hydroxy-octanoyl-ACP -> H2O + 7-methyl-trans-oct-2-enoyl-ACP | cytosol | 4.2.1.0 | - | -
7-methyl-trans-oct-2-enoyl-ACP:NAD+ oxidoreductase (A-specific) | NADH + H+ + 7-methyl-trans-oct-2-enoyl-ACP -> NAD + 7-methyl-octanoyl-ACP | cytosol | 1.3.1.0 | M787_RS03725 | -
7-methyl-octanoyl-ACP:malonyl-[acyl-carrier-protein] C-acyltransferase (decarboxylating) | Malonyl-acyl-carrierprotein- + 7-methyl-octanoyl-ACP -> CO2 + ACP + 9-methyl-3-oxo-decanoyl-ACP | cytosol | 2.3.1.0 | fabF and fabH | -
9-methyl-3-oxo-decanoyl-ACP:NADP+ oxidoreductase | NADPH + H+ + 9-methyl-3-oxo-decanoyl-ACP <-> NADP + 9-methyl-3-hydroxy-decanoyl-ACP | cytosol | 1.1.1.0 | fabG | -
9-methyl-3-hydroxy-decanoyl-ACP hydro-lyase | 9-methyl-3-hydroxy-decanoyl-ACP -> H2O + 9-methyl-trans-dec-2-enoyl-ACP | cytosol | 4.2.1.0 | - | -
9-methyl-trans-dec-2-enoyl-ACP:NAD+ oxidoreductase (A-specific) | NADH + H+ + 9-methyl-trans-dec-2-enoyl-ACP -> NAD + 9-methyl-decanoyl-ACP | cytosol | 1.3.1.0 | M787_RS03725 | -
9-methyl-decanoyl-ACP:malonyl-[acyl-carrier-protein] C-acyltransferase (decarboxylating) | Malonyl-acyl-carrierprotein- + 9-methyl-decanoyl-ACP -> CO2 + ACP + 11-methyl-3-oxo-dodecanoyl-ACP | cytosol | 2.3.1.0 | fabF and fabH | -
11-methyl-3-oxo-dodecanoyl-ACP:NADP+ oxidoreductase | NADPH + H+ + 11-methyl-3-oxo-dodecanoyl-ACP <-> NADP + 11-methyl-3-hydroxy-dodecanoyl-ACP | cytosol | 1.1.1.0 | fabG | -
11-methyl-3-hydroxy-dodecanoyl-ACP hydro-lyase | 11-methyl-3-hydroxy-dodecanoyl-ACP -> H2O + 11-methyl-trans-dodec-2-enoyl-ACP | cytosol | 4.2.1.0 | - | -
11-methyl-trans-dodec-2-enoyl-ACP:NAD+ oxidoreductase (A-specific) | NADH + H+ + 11-methyl-trans-dodec-2-enoyl-ACP -> NAD + 11-methyl-dodecanoyl-ACP | cytosol | 1.3.1.0 | M787_RS03725 | -
11-methyl-dodecanoyl-ACP:malonyl-[acyl-carrier-protein] C-acyltransferase (decarboxylating) | Malonyl-acyl-carrierprotein- + 11-methyl-dodecanoyl-ACP -> CO2 + ACP + 13-methyl-3-oxo-tetra-decanoyl-ACP | cytosol | 2.3.1.0 | fabF and fabH | -
13-methyl-3-oxo-tetra-decanoyl-ACP:NADP+ oxidoreductase | NADPH + H+ + 13-methyl-3-oxo-tetra-decanoyl-ACP <-> NADP + 13-methyl-3-hydroxy-tetra-decanoyl-ACP | cytosol | 1.1.1.0 | fabG | -
13-methyl-3-hydroxy-tetra-decanoyl-ACP hydro-lyase | 13-methyl-3-hydroxy-tetra-decanoyl-ACP -> H2O + 13-methyl-trans-tetra-dec-2-enoyl-ACP | cytosol | 4.2.1.0 | - | -
13-methyl-trans-tetra-dec-2-enoyl-ACP:NAD+ oxidoreductase (A-specific) | NADH + H+ + 13-methyl-trans-tetra-dec-2-enoyl-ACP -> NAD + 13-methyl-tetra-decanoyl-ACP | cytosol | 1.3.1.0 | M787_RS03725 | -
13-methyl-tetra-decanoyl-ACP:malonyl-[acyl-carrier-protein] C-acyltransferase (decarboxylating) | Malonyl-acyl-carrierprotein- + 13-methyl-tetra-decanoyl-ACP -> CO2 + ACP + 15-methyl-3-oxo-hexa-decanoyl-ACP | cytosol | 2.3.1.0 | fabF and fabH | -
15-methyl-3-oxo-hexa-decanoyl-ACP:NADP+ oxidoreductase | NADPH + H+ + 15-methyl-3-oxo-hexa-decanoyl-ACP <-> NADP + 15-methyl-3-hydroxy-hexa-decanoyl-ACP | cytosol | 1.1.1.0 | fabG | -
15-methyl-3-hydroxy-hexa-decanoyl-ACP hydro-lyase | 15-methyl-3-hydroxy-hexa-decanoyl-ACP -> H2O + 15-methyl-trans-hexa-dec-2-enoyl-ACP | cytosol | 4.2.1.0 | - | -
15-methyl-trans-hexa-dec-2-enoyl-ACP:NAD+ oxidoreductase (A-specific) | NADH + H+ + 15-methyl-trans-hexa-dec-2-enoyl-ACP -> NAD + 15-methyl-hexa-decanoyl-ACP | cytosol | 1.3.1.0 | M787_RS03725 | -
4-methyl-3-oxo-pentanoyl-ACP:NADP+ oxidoreductase | NADPH + H+ + 4-methyl-3-oxo-pentanoyl-ACP <-> NADP + 4-methyl-3-hydroxy-pentanoyl-ACP | cytosol | 1.1.1.0 | fabG | -
4-methyl-3-oxo-hexanoyl-ACP:NADP+ oxidoreductase | NADPH + H+ + 4-methyl-3-oxo-hexanoyl-ACP <-> NADP + 4-methyl-3-hydroxy-hexanoyl-ACP | cytosol | 1.1.1.0 | fabG | -
4-methyl-3-hydroxy-hexanoyl-ACP hydro-lyase | 4-methyl-3-hydroxy-hexanoyl-ACP -> H2O + 4-methyl-trans-hex-2-enoyl-ACP | cytosol | 4.2.1.0 | - | -
4-methyl-trans-hex-2-enoyl-ACP:NAD+ oxidoreductase (A-specific) | NADH + H+ + 4-methyl-trans-hex-2-enoyl-ACP -> NAD + 4-methyl-hexanoyl-ACP | cytosol | 1.3.1.0 | M787_RS03725 | -
4-methyl-hexanoyl-ACP:malonyl-[acyl-carrier-protein] C-acyltransferase (decarboxylating) | Malonyl-acyl-carrierprotein- + 4-methyl-hexanoyl-ACP -> CO2 + ACP + 6-methyl-3-oxo-octanoyl-ACP | cytosol | 2.3.1.0 | fabF and fabH | -
6-methyl-3-oxo-octanoyl-ACP:NADP+ oxidoreductase | NADPH + H+ + 6-methyl-3-oxo-octanoyl-ACP <-> NADP + 6-methyl-3-hydroxy-octanoyl-ACP | cytosol | 1.1.1.0 | fabG | -
6-methyl-3-hydroxy-octanoyl-ACP hydro-lyase | 6-methyl-3-hydroxy-octanoyl-ACP -> H2O + 6-methyl-trans-oct-2-enoyl-ACP | cytosol | 4.2.1.0 | - | -
6-methyl-trans-oct-2-enoyl-ACP:NAD+ oxidoreductase (A-specific) | NADH + H+ + 6-methyl-trans-oct-2-enoyl-ACP -> NAD + 6-methyl-octanoyl-ACP | cytosol | 1.3.1.0 | M787_RS03725 | -
6-methyl-octanoyl-ACP:malonyl-[acyl-carrier-protein] C-acyltransferase (decarboxylating) | Malonyl-acyl-carrierprotein- + 6-methyl-octanoyl-ACP -> CO2 + ACP + 8-methyl-3-oxo-decanoyl-ACP | cytosol | 2.3.1.0 | fabF and fabH | -
8-methyl-3-oxo-decanoyl-ACP:NADP+ oxidoreductase | NADPH + H+ + 8-methyl-3-oxo-decanoyl-ACP <-> NADP + 8-methyl-3-hydroxy-decanoyl-ACP | cytosol | 1.1.1.0 | fabG | -
8-methyl-3-hydroxy-decanoyl-ACP hydro-lyase | 8-methyl-3-hydroxy-decanoyl-ACP -> H2O + 8-methyl-trans-dec-2-enoyl-ACP | cytosol | 4.2.1.0 | - | -
8-methyl-trans-dec-2-enoyl-ACP:NAD+ oxidoreductase (A-specific) | NADH + H+ + 8-methyl-trans-dec-2-enoyl-ACP -> NAD + 8-methyl-decanoyl-ACP | cytosol | 1.3.1.0 | M787_RS03725 | -
8-methyl-decanoyl-ACP:malonyl-[acyl-carrier-protein] C-acyltransferase (decarboxylating) | Malonyl-acyl-carrierprotein- + 8-methyl-decanoyl-ACP -> CO2 + ACP + 10-methyl-3-oxo-dodecanoyl-ACP | cytosol | 2.3.1.0 | fabF and fabH | -
10-methyl-3-oxo-dodecanoyl-ACP:NADP+ oxidoreductase | NADPH + H+ + 10-methyl-3-oxo-dodecanoyl-ACP <-> NADP + 10-methyl-3-hydroxy-dodecanoyl-ACP | cytosol | 1.1.1.0 | fabG | -
10-methyl-3-hydroxy-dodecanoyl-ACP hydro-lyase | 10-methyl-3-hydroxy-dodecanoyl-ACP -> H2O + 10-methyl-trans-dodec-2-enoyl-ACP | cytosol | 4.2.1.0 | - | -
10-methyl-trans-dodec-2-enoyl-ACP:NAD+ oxidoreductase (A-specific) | NADH + H+ + 10-methyl-trans-dodec-2-enoyl-ACP -> NAD + 10-methyl-dodecanoyl-ACP | cytosol | 1.3.1.0 | M787_RS03725 | -
10-methyl-dodecanoyl-ACP:malonyl-[acyl-carrier-protein] C-acyltransferase (decarboxylating) | Malonyl-acyl-carrierprotein- + 10-methyl-dodecanoyl-ACP -> CO2 + ACP + 12-methyl-3-oxo-tetra-decanoyl-ACP | cytosol | 2.3.1.0 | fabF and fabH | -
12-methyl-3-oxo-tetra-decanoyl-ACP:NADP+ oxidoreductase | NADPH + H+ + 12-methyl-3-oxo-tetra-decanoyl-ACP <-> NADP + 12-methyl-3-hydroxy-tetra-decanoyl-ACP | cytosol | 1.1.1.0 | fabG | -
12-methyl-3-hydroxy-tetra-decanoyl-ACP hydro-lyase | 12-methyl-3-hydroxy-tetra-decanoyl-ACP -> H2O + 12-methyl-trans-tetra-dec-2-enoyl-ACP | cytosol | 4.2.1.0 | - | -
12-methyl-trans-tetra-dec-2-enoyl-ACP:NAD+ oxidoreductase (A-specific) | NADH + H+ + 12-methyl-trans-tetra-dec-2-enoyl-ACP -> NAD + 12-methyl-tetra-decanoyl-ACP | cytosol | 1.3.1.0 | M787_RS03725 | -
12-methyl-tetra-decanoyl-ACP:malonyl-[acyl-carrier-protein] C-acyltransferase (decarboxylating) | Malonyl-acyl-carrierprotein- + 12-methyl-tetra-decanoyl-ACP -> CO2 + ACP + 14-methyl-3-oxo-hexa-decanoyl-ACP | cytosol | 2.3.1.0 | fabF and fabH | -
14-methyl-3-oxo-hexa-decanoyl-ACP:NADP+ oxidoreductase | NADPH + H+ + 14-methyl-3-oxo-hexa-decanoyl-ACP <-> NADP + 14-methyl-3-hydroxy-hexa-decanoyl-ACP | cytosol | 1.1.1.0 | fabG | -
14-methyl-3-hydroxy-hexa-decanoyl-ACP hydro-lyase | 14-methyl-3-hydroxy-hexa-decanoyl-ACP -> H2O + 14-methyl-trans-hexa-dec-2-enoyl-ACP | cytosol | 4.2.1.0 | - | -
14-methyl-trans-hexa-dec-2-enoyl-ACP:NAD+ oxidoreductase (A-specific) | NADH + H+ + 14-methyl-trans-hexa-dec-2-enoyl-ACP -> NAD + 14-methyl-hexa-decanoyl-ACP | cytosol | 1.3.1.0 | M787_RS03725 | -
DNA replication | -> DNA replication | cytosol | - | M787_RS03825 and M787_RS01770 and M787_RS03225 and dnaA and ligA and gyrB and dnaA and dnaE and dnaN and dnaG and topA and M787_RS04290 and M787_RS02045 and priA and gyrA and dnaX and M787_RS02040 | -
aminopeptidase | H2O + gly-asp-L <-> Glycine + L-Aspartate | cytosol | 3.4.13.18 | M787_RS00615 or M787_RS03830 | -
Gly-Phe aminopeptidase | H2O + Gly-Phe <-> Glycine + L-Phenylalanine | cytosol | 3.4.11.2 | M787_RS00615 or M787_RS03830 | -
aminopeptidase | H2O + L-alanylglycine <-> Glycine + L-Alanine | cytosol | 3.4.13.18 | M787_RS00615 or M787_RS03830 | -
Gly-Try aminopeptidase | H2O + Gly-Tyr <-> Glycine + L-Tyrosine | cytosol | 3.4.11.2 | M787_RS00615 or M787_RS03830 | -
aminopeptidase | H2O + Gly-Gln <-> Glycine + L-Glutamine | cytosol | 3.4.13.18 | M787_RS00615 or M787_RS03830 | -
Gly-Cys aminopeptidase | H2O + Gly-Cys <-> Glycine + L-Cysteine | cytosol | 3.4.11.2 | M787_RS00615 or M787_RS03830 | -
methionyl aminopeptidase | H2O + gly-glu-L <-> L-Glutamate + Glycine | cytosol | - | M787_RS00615 or M787_RS03830 | -
methionyl aminopeptidase | H2O + ala-L-glu-L <-> L-Glutamate + L-Alanine | cytosol | - | M787_RS00615 or M787_RS03830 | -
4-Hydroxy-L-glutamate:2-oxoglutarate aminotransferase | 2-Oxoglutarate + 4-Hydroxy-L-glutamate <-> L-Glutamate + 4-Hydroxy-2-oxoglutarate | cytosol | 2.6.1.23 | M787_RS01935 | -
methionyl aminopeptidase | H2O + ala-L-Thr-L <-> L-Alanine + L-Threonine | cytosol | - | M787_RS00615 or M787_RS03830 | -
aminopeptidase | H2O + Ala-Gln <-> L-Alanine + L-Glutamine | cytosol | 3.4.13.18 | M787_RS00615 or M787_RS03830 | -
aminopeptidase | H2O + ala-L-asp-L <-> L-Alanine + L-Aspartate | cytosol | 3.4.13.18 | M787_RS00615 or M787_RS03830 | -
aminopeptidase | H2O + Ala-His <-> L-Alanine + L-Histidine | cytosol | 3.4.13.18 | M787_RS00615 or M787_RS03830 | -
methionyl aminopeptidase | H2O + H+ + met-L-ala-L <-> L-Alanine + L-Methionine | cytosol | - | M787_RS00615 or M787_RS03830 | -
aminopeptidase | H2O + Gly-Met <-> Glycine + L-Methionine | cytosol | 3.4.13.18 | M787_RS00615 or M787_RS03830 | -
Gly-Leu aminopeptidase | H2O + Gly-Leu <-> Glycine + L-Leucine | cytosol | 3.4.11.2 | M787_RS00615 or M787_RS03830 | -
methionyl aminopeptidase | H2O + gly-asn-L <-> Glycine + L-Asparagine | cytosol | - | M787_RS00615 or M787_RS03830 | -
Threonine dehydrogenase | NADH + Acetate + Glycine + 2 H+ -> H2O + NAD + L-Threonine | cytosol | - | - | -
L-phenylalanine,tetrahydrobiopterin:oxygen oxidoreductase(4-hydroxylating) | O2 + L-Phenylalanine + Tetrahydrobiopterin -> L-Tyrosine + 4a-Hydroxytetrahydrobiopterin | cytosol | 1.14.16.1 | M787_RS00425 | -
methionyl aminopeptidase | H2O + gly-pro-L -> Glycine + L-Proline | cytosol | - | M787_RS00615 or M787_RS03830 | -
FACOAL150(anteiso) | ATP + CoA + fa4 -> PPi + AMP + fa4coa | cytosol | 6.2.1.3 | M787_RS01040 | -
14-methyl-trans-pentadec-2-enoyl-ACP:NAD+ oxidoreductase (A-specific) | NADH + H+ + 14-methyl-trans-pentadec-2-enoyl-ACP -> NAD + 14-methyl-pentadecanoyl-ACP | cytosol | 1.3.1.0 | M787_RS03725 | -
Acetyl-CoA:carbon-dioxide ligase (ADP-forming) | Acetyl-CoA + Carboxybiotin-carboxyl-carrier protein -> Malonyl-CoA + Holo-[carboxylase] | cytosol | 6.4.1.2 | accD and M787_RS03685 | -
10-methyl-trans-undec-2-enoyl-ACP:NAD+ oxidoreductase (A-specific) | NADH + H+ + 10-methyl-trans-undec-2-enoyl-ACP -> NAD + 10-methyl-undecanoyl-ACP | cytosol | 1.3.1.0 | M787_RS03725 | -
10-methyl-undecanoyl-ACP:malonyl-[acyl-carrier-protein] C-acyltransferase (decarboxylating) | Malonyl-acyl-carrierprotein- + 10-methyl-undecanoyl-ACP -> CO2 + ACP + 12-methyl-3-oxo-tridecanoyl-ACP | cytosol | 2.3.1.0 | fabF and fabH | -
12-methyl-3-oxo-tridecanoyl-ACP:NADP+ oxidoreductase | NADPH + H+ + 12-methyl-3-oxo-tridecanoyl-ACP <-> NADP + 12-methyl-3-hydroxy-tridecanoyl-ACP | cytosol | 1.1.1.0 | fabG | -
6-methyl-trans-hept-2-enoyl-ACP:NAD+ oxidoreductase (A-specific) | NADH + H+ + 6-methyl-trans-hept-2-enoyl-ACP -> NAD + 6-methyl-heptanoyl-ACP | cytosol | 1.3.1.0 | M787_RS03725 | -
6-methyl-heptanoyl-ACP:malonyl-[acyl-carrier-protein] C-acyltransferase (decarboxylating) | Malonyl-acyl-carrierprotein- + 6-methyl-heptanoyl-ACP -> CO2 + ACP + 8-methyl-3-oxo-nonanoyl-ACP | cytosol | 2.3.1.0 | fabF and fabH | -
8-methyl-3-oxo-nonanoyl-ACP:NADP+ oxidoreductase | NADPH + H+ + 8-methyl-3-oxo-nonanoyl-ACP <-> NADP + 8-methyl-3-hydroxy-nonanoyl-ACP | cytosol | 1.1.1.0 | fabG | -
guanylate kinase (GMP:dATP) | H+ + dATP + GMP <-> GDP + dADP | cytosol | - | gmk | -
RNA transcription | -> RNA transcription | cytosol | - | nusA and M787_RS02490 and M787_RS01850 and rpoC and rpoB and trmD and M787_RS01450 and rnc | -
aminopeptidase | H2O + Ala-Leu -> L-Alanine + L-Leucine | cytosol | 3.4.13.18 | M787_RS00615 or M787_RS03830 | -
FACOAL170(anteiso) | ATP + CoA + fa12 -> PPi + AMP + fa12coa | cytosol | 6.2.1.3 | M787_RS01040 | -
Protein biosynthesis | -> Protein biosynthesis | cytosol | - | rplE and leuS and rpsD and rpsK and rplI and metG and gatA and tilS and rpsN and rplN and alaS and pheT and rpsU and argS and rpsE and gltX and rpmJ and rplC and trpS and ileS and rpsI and rplM and lysS and rpsB and rplJ and rplS and rplD and M787_RS00940 and rpsQ and rpmA and M787_RS00165 and rplV and rpsR and rpmI and rpsM and rpsF and rplX and rpsS and rpsH and cysS and M787_RS00145 and rpmC and serS and rpsG and rpsO and rpsT and rpsL and rplQ and pheS and thrS and rplR and gatC and rpsC and M787_RS02395 and M787_RS00255 and rplF and gatB and rpmG and rpmB and rplB and rplL and aspS and rplO and rplP and rplT and rplA and rplU and rpmF and rpsJ and tyrS and hisS | -
Adenosine 3',5'-bisphosphate 3'-phosphohydrolase | H2O + Adenosine 3-5-bisphosphate -> Phosphate + AMP | cytosol | 3.1.3.7 | M787_RS01050 | -
3-Oxooctodecanoyl-ACP:malonyl-[acyl-carrier-protein] C-acyltransferase (decarboxylating) | hexadecanoyl-acp + Malonyl-acyl-carrierprotein- -> CO2 + ACP + 3-Oxooctodecanoyl-ACP | cytosol | 2.3.1.0 | fabF and fabH | -
3-Hydroxyoctodecanoyl-ACP:NADP+ oxidoreductase | NADPH + H+ + 3-Oxooctodecanoyl-ACP <-> NADP + 3-Hydroxyoctodecanoyl-ACP | cytosol | 1.1.1.0 | fabG | -
rxn04132 | H2O + 5-Hydroxyisourate -> CO2 + H+ + (R)-Allantoin | cytosol | - | - | -
FACOAL140(ISO) | ATP + CoA + fa1 -> PPi + AMP + fa1coa | cytosol | 6.2.1.3 | M787_RS01040 | -
4-methyl-trans-pent-2-enoyl-ACP:NAD+ oxidoreductase (A-specific) | NADH + H+ + 4-methyl-trans-pent-2-enoyl-ACP -> NAD + 4-methyl-pentanoyl-ACP | cytosol | 1.3.1.0 | M787_RS03725 | -
4-methyl-pentanoyl-ACP:malonyl-[acyl-carrier-protein] C-acyltransferase (decarboxylating) | Malonyl-acyl-carrierprotein- + 4-methyl-pentanoyl-ACP -> CO2 + ACP + 6-methyl-3-oxo-heptanoyl-ACP | cytosol | 2.3.1.0 | fabF and fabH | -
6-methyl-3-oxo-heptanoyl-ACP:NADP+ oxidoreductase | NADPH + H+ + 6-methyl-3-oxo-heptanoyl-ACP <-> NADP + 6-methyl-3-hydroxy-heptanoyl-ACP | cytosol | 1.1.1.0 | fabG | -
12-methyl-trans-tridec-2-enoyl-ACP:NAD+ oxidoreductase (A-specific) | NADH + H+ + 12-methyl-trans-tridec-2-enoyl-ACP -> NAD + 12-methyl-tridecanoyl-ACP | cytosol | 1.3.1.0 | M787_RS03725 | -
12-methyl-tridecanoyl-ACP:malonyl-[acyl-carrier-protein] C-acyltransferase (decarboxylating) | Malonyl-acyl-carrierprotein- + 12-methyl-tridecanoyl-ACP -> CO2 + ACP + 14-methyl-3-oxo-pentadecanoyl-ACP | cytosol | 2.3.1.0 | fabF and fabH | -
14-methyl-3-oxo-pentadecanoyl-ACP:NADP+ oxidoreductase | NADPH + H+ + 14-methyl-3-oxo-pentadecanoyl-ACP <-> NADP + 14-methyl-3-hydroxy-pentadecanoyl-ACP | cytosol | 1.1.1.0 | fabG | -
glycerol-3-phosphate: acyl-coa acyltransferase (16:0) | H+ + Glycerol-3-phosphate + Palmitoyl-CoA -> CoA + 1-hexadecanoyl-sn-glycerol 3-phosphate | cytosol | 2.3.1.15 | M787_RS00875 or plsX | -
palmitoyl-1-acylglycerol-3-phosphate O-acyltransferase | Palmitoyl-CoA + 1-hexadecanoyl-sn-glycerol 3-phosphate -> CoA + 1,2-dihexadecanoyl-sn-glycerol 3-phosphate | cytosol | 2.3.1.51 | M787_RS02800 | -
FACOAL170(ISO) | ATP + CoA + fa11 -> PPi + AMP + fa11coa | cytosol | 6.2.1.3 | M787_RS01040 | -
D-glucose-6-phosphate aldose-ketose-isomerase | D-glucose-6-phosphate <-> D-fructose-6-phosphate | cytosol | 5.3.1.9 | M787_RS00525 | -
FACOAL150(ISO) | ATP + CoA + fa3 -> PPi + AMP + fa3coa | cytosol | 6.2.1.3 | M787_RS01040 | -
Dihydrolipoamide:NAD+ oxidoreductase | NAD + Dihydrolipoamide <-> NADH + H+ + Lipoamide | cytosol | 1.8.1.4 | lpdA | -
8-methyl-trans-non-2-enoyl-ACP:NAD+ oxidoreductase (A-specific) | NADH + H+ + 8-methyl-trans-non-2-enoyl-ACP -> NAD + 8-methyl-nonanoyl-ACP | cytosol | 1.3.1.0 | M787_RS03725 | -
8-methyl-nonanoyl-ACP:malonyl-[acyl-carrier-protein] C-acyltransferase (decarboxylating) | Malonyl-acyl-carrierprotein- + 8-methyl-nonanoyl-ACP -> CO2 + ACP + 10-methyl-3-oxo-undecanoyl-ACP | cytosol | 2.3.1.0 | fabF and fabH | -
10-methyl-3-oxo-undecanoyl-ACP:NADP+ oxidoreductase | NADPH + H+ + 10-methyl-3-oxo-undecanoyl-ACP <-> NADP + 10-methyl-3-hydroxy-undecanoyl-ACP | cytosol | 1.1.1.0 | fabG | -
1,4-alpha-glucan-branching enzyme | Phosphate + Glycogen <-> Glucose-1-phosphate + glycogen(n-1) | cytosol | - | M787_RS04135 | -
rxn04133 | H2O + 5-Hydroxyisourate -> CO2 + H+ + Allantoin | cytosol | - | - | -
protein-dithiol:NADP+ oxidoreductase | NADP + Protein dithiol <-> NADPH + H+ + Protein disulfide | cytosol | 1.8.1.8 | M787_RS01695 | -
trans-Octodec-2-enoyl-ACP:NAD+ oxidoreductase (A-specific) | NADH + H+ + trans-Octodec-2-enoyl-ACP -> NAD + Octodecanoyl-ACP | cytosol | 1.3.1.0 | M787_RS03725 | -
rxn00050 | 2 Hydantoin-propionate -> O2 + 2 H+ + 2 4-Imidazolone-5-propanoate | cytosol | 1.14.13.- | - | -
(S)-2-methylbutanoyl-CoA:oxygen 2,3-oxidoreductase | 2 H2O + 2 Tiglyl-CoA -> O2 + 2 2-Methylbutyryl-CoA | cytosol | 1.3.99.2 | - | -
Allantoin amidohydrolase | Allantoate -> H2O + Allantoin | cytosol | 3.5.2.5 | - | -
stearoyl-cardiolipin synthase | 2 Phosphatidylglycerol dioctadecanoyl -> Glycerol + Stearoylcardiolipin (B. subtilis) | cytosol | - | - | -
coproporphyrinogen oxidase | 2 O2 + 2 H+ + CoproporphyrinogenIII -> 2 CO2 + 2 H2O2 + ProtoporphyrinogenIX | cytosol | - | - | -
Nitrogen:(NAD) oxidoreductase (N2O-forming) | H2O + NAD + N2 -> NADH + H+ + Nitrous oxide | cytosol | 1.7.99.6 | - | -
(S)-2-Aceto-2-hydroxybutanoate pyruvate-lyase (carboxylating) | 2-Oxobutyrate + 2-Hydroxyethyl-ThPP -> TPP + 2-Aceto-2-hydroxybutanoate | cytosol | 2.2.1.6 | - | -
L-Arginine,NADPH:oxygen oxidoreductase (nitric-oxide-forming) | 2 H2O + NADP + H+ + 2 Citrulline + 2 NO -> NADPH + 3 O2 + 2 L-Arginine | cytosol | 1.14.13.39 | - | -
4-hydroxy-benzyl-alcohol dehydrogenase | NAD + 4-Hydroxy-benzylalcohol -> NADH + H+ + p-Hydroxybenzaldehyde | cytosol | - | - | -
Nucleoside triphosphatase | 3 Phosphate + 3 H+ + Guanosine -> 3 H2O + GTP | cytosol | - | - | -
rxn12008 | Isopentenyldiphosphate + all-trans-Heptaprenyl diphosphate -> PPi + H+ + Farnesylfarnesylgeraniol | cytosol | 2.5.1.- | - | -
2-octaprenylphenol hydroxylase | O2 + 2 2-Octaprenylphenol -> 2 2-Octaprenyl-6-hydroxyphenol | cytosol | - | - | -
menaquinone biosynthesis protein-related | 2-Oxoglutarate + H+ + Isochorismate -> CO2 + Pyruvate + SHCHC | cytosol | 2.5.1.64, 4.1.1.71, 4.1.3.- | - | -
2-Acetolactate pyruvate-lyase (carboxylating) | Pyruvate + 2-Hydroxyethyl-ThPP -> TPP + ALCTT | cytosol | 2.2.1.6 | - | -
2-octaprenyl-6-methoxyphenol hydroxylase | O2 + 2-Octaprenyl-6-methoxyphenol -> H2O + 2-Octaprenyl-6-methoxy-1,4-benzoquinone | cytosol | - | - | -
rxn12060 | 2 S-Adenosyl-homocysteine + 2 H+ + Theophylline -> 2 S-Adenosyl-L-methionine + XAN | cytosol | - | - | -
Spermidine synthase | S-Adenosyl-L-methionine + Putrescine -> CO2 + 5-Methylthioadenosine + Spermidine | cytosol | - | - | -
S-Adenosyl-L-methionine hydrolase | H+ + 5-Methylthioadenosine + L-Homoserine -> H2O + S-Adenosyl-L-methionine | cytosol | 3.3.1.2 | - | -
hydrogen peroxide reductase (thioredoxin) | H2O2 + trdrd -> 2 H2O + trdox | cytosol | 1.11.1.- | trxA | -
acetyl-phosphate ammonia:thioredoxin disulfide oxidoreductase(glycine-forming) | H2O + NH3 + Acetylphosphate + trdox -> Phosphate + Glycine + H+ + trdrd | cytosol | 1.21.4.2 | - | -

Genes: M787_RS01040, M787_RS03725, fabD, M787_RS03825, M787_RS01770, M787_RS03225, dnaA, ligA, gyrB, dnaE, dnaN, dnaG, topA, M787_RS04290, M787_RS02045, priA, gyrA, dnaX, M787_RS02040, fabF, fabH, M787_RS00755, M787_RS00615, M787_RS03830, pgsA, M787_RS00875, plsX, M787_RS02810, M787_RS02800, fabG, accD, M787_RS03685, gmk, nusA, M787_RS02490, M787_RS01850, rpoC, rpoB, trmD, M787_RS01450, rnc, rplE, leuS, rpsD, rpsK, rplI, metG, gatA, tilS, rpsN, rplN, alaS, pheT, rpsU, argS, rpsE, gltX, rpmJ, rplC, trpS, ileS, rpsI, rplM, lysS, rpsB, rplJ, rplS, rplD, M787_RS00940, rpsQ, rpmA, M787_RS00165, rplV, rpsR, rpmI, rpsM, rpsF, rplX, rpsS, rpsH, cysS, M787_RS00145, rpmC, serS, rpsG, rpsO, rpsT, rpsL, rplQ, pheS, thrS, rplR, gatC, rpsC, M787_RS02395, M787_RS00255, rplF, gatB, rpmG, rpmB, rplB, rplL, aspS, rplO, rplP, rplT, rplA, rplU, rpmF, rpsJ, tyrS, hisS, M787_RS01050, M787_RS01935, M787_RS00425, M787_RS00525, lpdA, M787_RS04135, trxA, M787_RS01695